One subsystem of Achromobacter xylosoxidans GCA_001957065.1 (cristalzucsd/Achromobacter_xylosoxidans), a genome-scale metabolic model of Achromobacter xylosoxidans: 17 reactions and 18 genes.
The model file names no subsystems; reactions are grouped by the subsystem or pathway that their identifiers have in BiGG, VMH, KEGG or MetaCyc, so a group may be only a fragment of its pathway.

1. Nitric oxide dioxygenase, EC 1.14.12.17
   2 O2 + 2 Nitric oxide + NADPH => H+ + NADP+ + 2 Nitrate  (cytoplasm)
   Genes: G_OMG81634__46__1

2. Nitrate reductase (NADH), EC 1.7.1.2
   H+ + NADH + Nitrate <=> NAD+ + H2O + Nitrite  (cytoplasm)
   Genes: G_OMG92230__46__1 and G_OMG92230__46__1

3. Nitrate reductase (NADH), EC 1.7.1.4
   5 H+ + 3 NADPH + Nitrite <=> Ammonium + 3 NADP+ + 2 H2O  (cytoplasm)
   Genes: G_OMG92697__46__1 and G_OMG92231__46__1

4. Nitric oxide dioxygenase, EC 1.14.12.17
   2 O2 + 2 Nitric oxide + NADH => H+ + NAD+ + 2 Nitrate  (cytoplasm)
   Genes: G_OMG81634__46__1

5. Phenethylamine oxidase, EC 1.4.3.4, 1.4.3.22, 1.4.3.21, 1.4.3.6
   Phenethylamine + H2O + O2 => Ammonium + Phenylacetaldehyde + Hydrogen peroxide  (periplasm)

6. Nitrate reductase (Ubiquinol-8)
   H2O [periplasm] + Nitrite [periplasm] + Ubiquinone-8 [cytoplasm] <=> Ubiquinol-8 [cytoplasm] + Nitrate [periplasm]

7. Carbamate kinase, EC 2.7.2.2
   Ammonium + ATP + CO2 <=> 2 H+ + ADP + Carbamoyl phosphate  (cytoplasm)
   Genes: G_OMG89111__46__1

8. Allantoinase, EC 3.5.2.5
   H2O + Allantoin => H+ + Allantoate  (cytoplasm)
   Genes: G_OMG83287__46__1

9. Allantoate amidinohydrolase
   2 H+ + H2O + Allantoate => Ammonium + S-ureidoglycine + CO2  (cytoplasm)
   Genes: G_OMG90584__46__1

10. Ureidoglycine aminohydrolase
   H2O + S-ureidoglycine => Ammonium + (-)-Ureidoglycolate  (cytoplasm)

11. Ureidoglycolate hydrolase, EC 3.5.3.19, 3.5.1.116
   2 H+ + H2O + (-)-Ureidoglycolate => Glyoxylate + 2 Ammonium + CO2  (cytoplasm)

12. Cyanate aminohydrolase, EC 4.2.1.104
   3 H+ + Cyanate + Bicarbonate => Ammonium + 2 CO2  (cytoplasm)
   Genes: G_OMG91390__46__1

13. NADH:flavorubredoxin oxidoreductase, EC 1.7.1.14
   H+ + 2 Nitric oxide + NADH => NAD+ + Nitrous oxide + H2O  (cytoplasm)
   Genes: G_OMG89265__46__1 and G_OMG79496__46__1

14. Oxamate transcarbamoylase, EC 2.1.3.5
   Phosphate + Oxalureate => Oxamate + Carbamoyl phosphate  (cytoplasm)
   Genes: G_OMG76095__46__1

15. Formamidase, EC 3.5.1.49
   H2O + Formamide => Ammonium + Formate  (cytoplasm)
   Genes: G_OMG84740__46__1

16. Urea carboxylase, EC 6.3.4.6
   Urea + ATP + Bicarbonate <=> H+ + ADP + Phosphate + Allophanate  (cytoplasm)
   Genes: G_OMG92357__46__1

17. Allophanate hydrolase, EC 3.5.1.54
   3 H+ + H2O + Allophanate <=> 2 Ammonium + 2 CO2  (cytoplasm)
   Genes: ((G_OMG93624__46__1 or G_OMG93431__46__1) and (G_OMG93432__46__1 or G_OMG93625__46__1)) or G_OMG92356__46__1

Subsystem: Nitrogen metabolism